One subsystem of model_modified (SysBioChalmers/EnzymeConstrained_humanModels), a genome-scale metabolic model of Homo sapiens: 20 reactions and 23 genes.

reaction | equation | compartment | EC | gene rule | PMID
HMR_0001 | chylomicron => chylomicron remnant + 77243 TAG-chylomicron pool | extracellular | 3.1.1.34, 3.1.1.23 | ABHD12 or SDC1 or HSPG2 or ABHD6 | -
Lipoprotein Lipase | H2O + TAG-chylomicron pool => 1,2-diacylglycerol-chylomicron pool + fatty acid-chylomicron pool | extracellular | 3.1.1.34 | LPL | -
Triacylglycerol Lipase | 1,2-diacylglycerol-chylomicron pool + H2O => 1-acylglycerol-chylomicron pool + fatty acid-chylomicron pool | extracellular | 3.1.1.3 | PNPLA4 or PNPLA3 or DAGLA or DAGLB or LIPC or CEL or PNPLA2 | -
HMR_0005 | 1-acylglycerol-chylomicron pool + H2O => fatty acid-LD-TG1 pool + glycerol | cytosol | 3.1.1.23 | ABHD12 or ABHD6 | -
HMR_0668 | 1,2-diacylglycerol-LD-PI pool + H2O => 1-acylglycerol-LD-PI pool + fatty acid-LD-PI pool | cytosol | 3.1.1.3 | PNPLA4 or PNPLA3 or DAGLA or DAGLB or LIPC or CEL or PNPLA2 | -
HMR_0683 | 1-acylglycerol-LD-PI pool + H2O => fatty acid-LD-PI pool + glycerol | cytosol | 3.1.1.23 | ABHD12 or ABHD6 | -
HMR_0669 | 1,2-diacylglycerol-LD-PC pool + H2O => 1-acylglycerol-LD-PC pool + fatty acid-LD-PC pool | cytosol | 3.1.1.3 | PNPLA4 or PNPLA3 or DAGLA or DAGLB or LIPC or CEL or PNPLA2 | -
HMR_0680 | 1-acylglycerol-LD-PC pool + H2O => fatty acid-LD-PC pool + glycerol | cytosol | 3.1.1.23 | ABHD12 or ABHD6 | -
HMR_0670 | 1,2-diacylglycerol-LD-PE pool + H2O => 1-acylglycerol-LD-PE pool + fatty acid-LD-PE pool | cytosol | 3.1.1.3 | PNPLA4 or PNPLA3 or DAGLA or DAGLB or LIPC or CEL or PNPLA2 | -
HMR_0681 | 1-acylglycerol-LD-PE pool + H2O => fatty acid-LD-PE pool + glycerol | cytosol | 3.1.1.23 | ABHD12 or ABHD6 | -
HMR_0671 | 1,2-diacylglycerol-LD-PS pool + H2O => 1-acylglycerol-LD-PS pool + fatty acid-LD-PS pool | cytosol | 3.1.1.3 | PNPLA4 or PNPLA3 or DAGLA or DAGLB or LIPC or CEL or PNPLA2 | -
HMR_0682 | 1-acylglycerol-LD-PS pool + H2O => fatty acid-LD-PS pool + glycerol | cytosol | 3.1.1.23 | ABHD12 or ABHD6 | -
Triacylglycerol Lipase | 1,2-diacylglycerol-LD-SM pool + H2O => 1-acylglycerol-LD-SM pool + fatty acid-LD-SM pool | cytosol | 3.1.1.3 | PNPLA4 or PNPLA3 or DAGLA or DAGLB or LIPC or CEL or PNPLA2 | -
HMR_0684 | 1-acylglycerol-LD-SM pool + H2O => fatty acid-LD-SM pool + glycerol | cytosol | 3.1.1.23 | ABHD12 or ABHD6 | -
HMR_7588 | acyl-CoA-LD-TG2 pool + DHAP => acylglycerone-phosphate + CoA | cytosol | 2.3.1.42 | GNPAT | -
HMR_0604 | 1,2-diacylglycerol-LD-TAG pool + ATP => ADP + phosphatidate-LD-TAG pool | cytosol | 2.7.1.107 | DGKG or DGKA or DGKD or DGKQ or DGKZ or DGKE | -
HMR_0605 | 1,2-diacylglycerol-LD-TAG pool + acyl-CoA-LD-TG3 pool => CoA + TAG-LD pool | cytosol | 2.3.1.20, 2.3.1.22 | DGAT2 or MOGAT3 or MOGAT2 or DGAT1 | -
HMR_0665 | H2O + TAG-LD pool => 1,2-diacylglycerol-LD-TAG pool + fatty acid-LD-TG3 pool | cytosol | 3.1.1.3 | PNPLA4 or PNPLA3 or DAGLA or DAGLB or LIPC or CEL or PNPLA2 | -
HMR_0667 | 1,2-diacylglycerol-LD-TAG pool + H2O => 1-acylglycerol-LD-TG1 pool + fatty acid-LD-TG2 pool | cytosol | 3.1.1.3 | PNPLA4 or PNPLA3 or DAGLA or DAGLB or LIPC or CEL or PNPLA2 | -
HMR_0679 | 1-acylglycerol-LD-TG1 pool + H2O => fatty acid-LD-TG1 pool + glycerol | cytosol | 3.1.1.23 | ABHD12 or ABHD6 | -

Genes: ABHD12, SDC1, HSPG2, ABHD6, LPL, PNPLA4, PNPLA3, DAGLA, DAGLB, LIPC, CEL, PNPLA2, DGKG, DGKA, DGKD, DGKQ, DGKZ, DGKE, DGAT2, MOGAT3, MOGAT2, DGAT1, GNPAT

Subsystem: Acylglycerides metabolism